ecModel_batch (SysBioChalmers/EnzymeConstrained_humanModels): Aminoacyl-tRNA biosynthesis
Organism: Homo sapiens
20 reactions and 20 genes.

- ATP [cytosol] + tRNA(tyr) [cytosol] + tyrosine [cytosol] + 3.6075e-05 prot_P54577 [extracellular] -> AMP [cytosol] + L-tyrosyl-tRNA(tyr) [cytosol] + PPi [cytosol]. (No1), encoded by YARS1.
- alanine [cytosol] + ATP [cytosol] + tRNA(ala) [cytosol] + 2.3148e-06 prot_P49588 [extracellular] -> AMP [cytosol] + L-alanyl-tRNA(ala) [cytosol] + PPi [cytosol]. (No1), encoded by AARS1.
- arginine [cytosol] + ATP [cytosol] + tRNA(arg) [cytosol] + 1.7921e-05 prot_P54136 [extracellular] -> AMP [cytosol] + L-arginyl-tRNA(arg) [cytosol] + PPi [cytosol]. (No1), encoded by RARS1.
- asparagine [cytosol] + ATP [cytosol] + tRNA(asn) [cytosol] + 2.7503e-05 prot_O43776 [extracellular] -> AMP [cytosol] + L-asparaginyl-tRNA(asn) [cytosol] + PPi [cytosol]. (No1), encoded by NARS1.
- aspartate [cytosol] + ATP [cytosol] + tRNA(asp) [cytosol] + 4.1459e-05 prot_P14868 [extracellular] -> AMP [cytosol] + L-aspartyl-tRNA(asp) [cytosol] + PPi [cytosol]. (No1), encoded by DARS1.
- ATP [cytosol] + cysteine [cytosol] + tRNA(cys) [cytosol] + 1.9562e-06 prot_P49589 [extracellular] -> AMP [cytosol] + L-cysteinyl-tRNA(cys) [cytosol] + PPi [cytosol]. (No1), encoded by CARS1.
- ATP [cytosol] + glutamine [cytosol] + tRNA(gln) [cytosol] + 9.9206e-05 prot_P47897 [extracellular] -> AMP [cytosol] + L-glutaminyl-tRNA(gln) [cytosol] + PPi [cytosol]. (No1), encoded by QARS1.
- ATP [cytosol] + glutamate [cytosol] + tRNA(glu) [cytosol] + 3.4294e-06 prot_P07814 [extracellular] -> AMP [cytosol] + L-glutamyl-tRNA(glu) [cytosol] + PPi [cytosol]. (No1), encoded by EPRS1.
- ATP [cytosol] + glycine [cytosol] + tRNA(gly) [cytosol] + 1.6693e-05 prot_P41250 [extracellular] -> AMP [cytosol] + glycyl-tRNA(gly) [cytosol] + PPi [cytosol]. (No1), encoded by GARS1.
- ATP [cytosol] + histidine [cytosol] + tRNA(his) [cytosol] + 6.9444e-06 prot_P12081 [extracellular] -> AMP [cytosol] + L-histidyl-tRNA(his) [cytosol] + PPi [cytosol]. (No1), encoded by HARS1.
- ATP [cytosol] + isoleucine [cytosol] + tRNA(ile) [cytosol] + 2.6709e-06 prot_P41252 [extracellular] -> AMP [cytosol] + L-isoleucyl-tRNA(ile) [cytosol] + PPi [cytosol]. (No1), encoded by IARS1.
- ATP [cytosol] + leucine [cytosol] + tRNA(leu) [cytosol] + 0.00034722 prot_Q9P2J5 [extracellular] -> AMP [cytosol] + L-leucyl-tRNA(leu) [cytosol] + PPi [cytosol]. (No1), encoded by LARS1.
- ATP [cytosol] + lysine [cytosol] + tRNA(lys) [cytosol] + 6.4901e-06 prot_Q15046 [extracellular] -> AMP [cytosol] + L-lysyl-tRNA(lys) [cytosol] + PPi [cytosol]. (No1), encoded by KARS1.
- ATP [cytosol] + methionine [cytosol] + tRNA(met) [cytosol] + 0.0084175 prot_P56192 [extracellular] -> AMP [cytosol] + L-methionyl-tRNA(met) [cytosol] + PPi [cytosol]. (No1), encoded by MARS1.
- ATP [cytosol] + phenylalanine [cytosol] + tRNA(phe) [cytosol] + 9.5785e-05 prot_Q9NSD9 [extracellular] + 9.5785e-05 prot_Q9Y285 [extracellular] -> AMP [cytosol] + L-phenylalanyl-tRNA(phe) [cytosol] + PPi [cytosol]. (No1), encoded by FARSB and FARSA.
- ATP [cytosol] + proline [cytosol] + tRNA(pro) [cytosol] + 3.4294e-06 prot_P07814 [extracellular] -> AMP [cytosol] + L-prolyl-tRNA(pro) [cytosol] + PPi [cytosol]. (No1), encoded by EPRS1.
- ATP [cytosol] + serine [cytosol] + tRNA(ser) [cytosol] + 7.1225e-05 prot_P49591 [extracellular] -> AMP [cytosol] + L-seryl-tRNA(ser) [cytosol] + PPi [cytosol]. (No1), encoded by SARS1.
- ATP [cytosol] + threonine [cytosol] + tRNA(thr) [cytosol] + 3.0864e-06 prot_P26639 [extracellular] -> AMP [cytosol] + L-threonyl-tRNA(thr) [cytosol] + PPi [cytosol]. (No1), encoded by TARS1.
- ATP [cytosol] + tRNA(trp) [cytosol] + tryptophan [cytosol] + 0.00019841 prot_P23381 [extracellular] -> AMP [cytosol] + L-tryptophanyl-tRNA(trp) [cytosol] + PPi [cytosol]. (No1), encoded by WARS1.
- ATP [cytosol] + tRNA(val) [cytosol] + valine [cytosol] + 5.5556e-06 prot_P26640 [extracellular] -> AMP [cytosol] + L-valyl-tRNA(val) [cytosol] + PPi [cytosol]. (No1), encoded by VARS1.

Genes: YARS1, AARS1, RARS1, NARS1, DARS1, CARS1, QARS1, EPRS1, GARS1, HARS1, IARS1, LARS1, KARS1, MARS1, FARSB, FARSA, SARS1, TARS1, WARS1, VARS1